One subsystem of AGORA2 Enterococcus faecium PC4 1, a genome-scale metabolic model of Enterococcus faecium PC4 1, version 2.01: 22 reactions and 17 genes.

- 2 ATP + L-glutamine + H2O + Bicarbonate -> 2 ADP + Carbamoyl phosphate + L-glutamate + 2 H+ + phosphate in the cytosol. Carbamoyl-Phosphate Synthase (Glutamine-Hydrolysing) (EC 6.3.5.5), encoded by 791161.5.451_1.peg or 791161.5.452_4.peg.
- L-aspartate + Carbamoyl phosphate -> N-Carbamoyl-L-aspartate + H+ + phosphate in the cytosol. aspartate carbamoyltransferase (EC 2.1.3.2), encoded by 791161.5.454_5.peg.
- (S)-dihydroorotate + H2O <-> N-Carbamoyl-L-aspartate + H+ in the cytosol. Dihydroorotase (EC 3.5.2.3), encoded by 791161.5.453_6.peg.
- ATP + L-glutamine + H2O + UTP -> ADP + CTP + L-glutamate + 2 H+ + phosphate in the cytosol. CTP Synthase (Glutamine) (EC 6.3.4.2), encoded by 791161.5.2645_19.peg.
- (S)-dihydroorotate + Fumarate -> Orotate + Succinate in the cytosol. Fumarate dependent DHORD (EC 1.3.98.1), encoded by 791161.5.88_9.peg.
- Orotate + 5-Phospho-alpha-D-ribose 1-diphosphate -> Orotidine 5-phosphate + Diphosphate in the cytosol. Orotidine-5-phosphate pyrophosphate phosphoribosyltransferase (EC 2.4.2.10), encoded by 791161.5.448_14_13.peg.
- H+ + Orotidine 5-phosphate -> CO2 + UMP in the cytosol. Orotidine-5-Phosphate Decarboxylase (EC 4.1.1.23), encoded by 791161.5.448_14_13.peg.
- ATP + Uridine -> ADP + H+ + UMP in the cytosol. Uridine Kinase (ATP:Uridine) (EC 2.7.1.213, 2.7.1.48), encoded by CUO_RS14660 or udk.
- Cytidine + dCTP -> CMP + dCDP + H+ in the cytosol. cytidine kinase (dCTP:Cytidine) (EC 2.7.1.48), encoded by CUO_RS14660.
- Cytidine + dUTP -> CMP + dUDP + H+ in the cytosol. cytidine kinase (dUTP:Cytidine) (EC 2.7.1.48), encoded by CUO_RS14660.
- Cytidine + dATP -> CMP + dADP + H+ in the cytosol. cytidine kinase (dATP:Cytidine) (EC 2.7.1.48), encoded by CUO_RS14660.
- Cytidine + dGTP -> CMP + dGDP + H+ in the cytosol. cytidine kinase (dGTP:Cytidine) (EC 2.7.1.48), encoded by CUO_RS14660.
- Cytidine + dTTP -> CMP + dTDP + H+ in the cytosol. cytidine kinase (dTTP:Cytidine) (EC 2.7.1.48), encoded by CUO_RS14660.
- GTP + Uridine -> GDP + H+ + UMP in the cytosol. uridine kinase (GTP:Uridine) (EC 2.7.1.48), encoded by CUO_RS14660 or udk.
- ITP(3-) + Uridine -> H+ + IDP(3-) + UMP in the cytosol. uridine kinase (ITP:Uridine) (EC 2.7.1.48), encoded by CUO_RS14660 or udk.
- Uridine + UTP -> H+ + UDP + UMP in the cytosol. uridine kinase (UTP:Uridine) (EC 2.7.1.48), encoded by CUO_RS14660.
- dCTP + Uridine -> dCDP + H+ + UMP in the cytosol. uridine kinase (dCTP:Uridine) (EC 2.7.1.48), encoded by CUO_RS14660.
- dUTP + Uridine -> dUDP + H+ + UMP in the cytosol. uridine kinase (dUTP:Uridine) (EC 2.7.1.48), encoded by CUO_RS14660.
- dATP + Uridine -> dADP + H+ + UMP in the cytosol. uridine kinase (dATP:Uridine) (EC 2.7.1.48), encoded by CUO_RS14660.
- dGTP + Uridine -> dGDP + H+ + UMP in the cytosol. uridine kinase (dGTP:Uridine) (EC 2.7.1.48), encoded by CUO_RS14660.
- dTTP + Uridine -> dTDP + H+ + UMP in the cytosol. uridine kinase (dTTP:Uridine) (EC 2.7.1.48), encoded by CUO_RS14660.
- alpha-D-Ribose 5-phosphate + uracil <-> H2O + Pseudouridine 5-phosphate in the cytosol. yUMP synthetase (EC 4.2.1.70), encoded by (CUO_RS07405 and (CUO_RS16800 or CUO_RS15650)) or ((CUO_RS14650 or CUO_RS13715) and unknown gene and CUO_RS06090 and unknown gene and (CUO_RS15935 or WP_002313886.1) and unknown gene).

Genes: 791161.5.454_5.peg, 791161.5.451_1.peg, 791161.5.452_4.peg, 791161.5.2645_19.peg, 791161.5.88_9.peg, 791161.5.453_6.peg, 791161.5.448_14_13.peg, CUO_RS14660, udk, CUO_RS07405, CUO_RS16800, CUO_RS15650, CUO_RS14650, CUO_RS13715, CUO_RS06090, CUO_RS15935, WP_002313886.1

Subsystem: Pyrimidine synthesis